One subsystem of P3_A9 (Mvgnu/glyclact), a genome-scale metabolic model of an organism or community that the file does not name: 208 reactions and 247 genes (part 2 of 2).
The model file names no subsystems; reactions are grouped by the subsystem or pathway that their identifiers have in BiGG, VMH, KEGG or MetaCyc, so a group may be only a fragment of its pathway.

reaction | equation | compartment | EC | gene rule | PMID
Isethionate transport via ABC system | ATP [cytosol] + H2O [cytosol] + Isethionate [extracellular space] -> ADP [cytosol] + H+ [cytosol] + Isethionate [cytosol] + Phosphate [cytosol] | several | - | IEIDKBMP_00977 and IEIDKBMP_00978 and IEIDKBMP_00979 | -
Potassium ABC transporter | ATP [cytosol] + H2O [cytosol] + Potassium [extracellular space] -> ADP [cytosol] + H+ [cytosol] + Potassium [cytosol] + Phosphate [cytosol] | several | 3.6.3.10, 3.6.3.12 | IEIDKBMP_02138 or IEIDKBMP_05619 or (IEIDKBMP_05620 and IEIDKBMP_05621) or (IEIDKBMP_05619 and IEIDKBMP_05620 and IEIDKBMP_05621) | -
Lactose transport via ABC system (import) | ATP [cytosol] + H2O [cytosol] + Lactose [extracellular space] -> ADP [cytosol] + H+ [cytosol] + Lactose [cytosol] + Phosphate [cytosol] | several | - | IEIDKBMP_04129 or (IEIDKBMP_03051 and IEIDKBMP_03203 and IEIDKBMP_04075) or (IEIDKBMP_05749 and IEIDKBMP_05750 and IEIDKBMP_05751) | -
Cysteate transport via ABC system | L-Cysteate [extracellular space] + ATP [cytosol] + H2O [cytosol] -> L-Cysteate [cytosol] + ADP [cytosol] + H+ [cytosol] + Phosphate [cytosol] | several | - | IEIDKBMP_00977 and IEIDKBMP_00978 and IEIDKBMP_00979 | -
L-leucine transport via ABC system | ATP [cytosol] + H2O [cytosol] + L-Leucine [extracellular space] -> ADP [cytosol] + H+ [cytosol] + L-Leucine [cytosol] + Phosphate [cytosol] | several | - | IEIDKBMP_02564 or IEIDKBMP_04105 or IEIDKBMP_04882 | -
Lipoate transport via proton symport | H+ [extracellular space] + Lipoate [extracellular space] -> H+ [cytosol] + Lipoate [cytosol] | several | - | IEIDKBMP_01726 | -
Laminoribiose transport via ABC-transporter | ATP [cytosol] + H2O [cytosol] + Laminaribiose [extracellular space] -> ADP [cytosol] + H+ [cytosol] + Laminaribiose [cytosol] + Phosphate [cytosol] | several | - | (IEIDKBMP_01851 and IEIDKBMP_05219) or (IEIDKBMP_04125 and IEIDKBMP_04126 and IEIDKBMP_04127 and IEIDKBMP_04128 and IEIDKBMP_04129) | -
Tripeptide transport | ATP [cytosol] + H2O [cytosol] + Lysine-glutamine-glycine tripeptide [extracellular space] -> ADP [cytosol] + H+ [cytosol] + Lysine-glutamine-glycine tripeptide [cytosol] + Phosphate [cytosol] | several | - | - | -
L lysine transport out via proton antiport reversible | H+ [extracellular space] + L-Lysine [cytosol] -> H+ [cytosol] + L-Lysine [extracellular space] | several | - | IEIDKBMP_01119 or IEIDKBMP_04630 | -
MALTHPabc | ATP [cytosol] + H2O [cytosol] + Maltoheptaose [extracellular space] -> ADP [cytosol] + H+ [cytosol] + Maltoheptaose [cytosol] + Phosphate [cytosol] | several | - | IEIDKBMP_03724 and IEIDKBMP_05307 | -
Maltohexaose transport via ABC system | ATP [cytosol] + H2O [cytosol] + Maltohexaose [extracellular space] -> ADP [cytosol] + H+ [cytosol] + Maltohexaose [cytosol] + Phosphate [cytosol] | several | - | IEIDKBMP_04011 and IEIDKBMP_05713 | -
Maltotriose transport via ABC system | ATP [cytosol] + H2O [cytosol] + Maltotriose [extracellular space] -> ADP [cytosol] + H+ [cytosol] + Maltotriose [cytosol] + Phosphate [cytosol] | several | 3.6.3 | IEIDKBMP_05219 or (IEIDKBMP_01851 and IEIDKBMP_05219) or (IEIDKBMP_04011 and IEIDKBMP_05713) | -
Maltose transport via ABC system | ATP [cytosol] + H2O [cytosol] + Maltose [extracellular space] -> ADP [cytosol] + H+ [cytosol] + Maltose [cytosol] + Phosphate [cytosol] | several | 3.6.3.19 | IEIDKBMP_04011 or IEIDKBMP_05219 or IEIDKBMP_05713 or (IEIDKBMP_00947 and IEIDKBMP_04518) or (IEIDKBMP_01851 and IEIDKBMP_05219) or (IEIDKBMP_03724 and IEIDKBMP_05307) or (IEIDKBMP_03051 and IEIDKBMP_03203 and IEIDKBMP_04075) or (IEIDKBMP_03610 and IEIDKBMP_03611 and IEIDKBMP_04264) or (IEIDKBMP_04009 and IEIDKBMP_04010 and IEIDKBMP_04011) or (IEIDKBMP_01621 and IEIDKBMP_03060 and IEIDKBMP_04408 and IEIDKBMP_05307) | -
Maltose transport via PEP:Pyr PTS | Maltose [extracellular space] + Phosphoenolpyruvate [cytosol] -> Maltose 6'-phosphate [cytosol] + Pyruvate [cytosol] | several | - | (IEIDKBMP_03221 and IEIDKBMP_03222) or (IEIDKBMP_01009 and IEIDKBMP_03221 and IEIDKBMP_03222 and IEIDKBMP_03849) | -
L malate reversible transport via proton symport | H+ [extracellular space] + L-Malate [extracellular space] -> H+ [cytosol] + L-Malate [cytosol] | several | - | IEIDKBMP_00590 | -
Na+/malate symporter | L-Malate [extracellular space] + Sodium [extracellular space] -> L-Malate [periplasm] + Sodium [periplasm] | several | - | - | -
Mannobiose transport via ABC transporter | ATP [cytosol] + H2O [cytosol] + Mannobiose (beta-1,4) [extracellular space] -> ADP [cytosol] + H+ [cytosol] + Mannobiose (beta-1,4) [cytosol] + Phosphate [cytosol] | several | - | (IEIDKBMP_04126 and IEIDKBMP_04127 and IEIDKBMP_04128 and IEIDKBMP_04129) or (IEIDKBMP_04125 and IEIDKBMP_04126 and IEIDKBMP_04127 and IEIDKBMP_04128 and IEIDKBMP_04129) | -
Mannotriose transport via ABC transporter | ATP [cytosol] + H2O [cytosol] + Mannotriose (beta-1,4) [extracellular space] -> ADP [cytosol] + H+ [cytosol] + Mannotriose (beta-1,4) [cytosol] + Phosphate [cytosol] | several | - | IEIDKBMP_04125 and IEIDKBMP_04126 and IEIDKBMP_04127 and IEIDKBMP_04128 and IEIDKBMP_04129 | -
Mannotetraose transport via ABC transporter | ATP [cytosol] + H2O [cytosol] + Mannotetraose [extracellular space] -> ADP [cytosol] + H+ [cytosol] + Mannotetraose [cytosol] + Phosphate [cytosol] | several | - | IEIDKBMP_04125 and IEIDKBMP_04126 and IEIDKBMP_04127 and IEIDKBMP_04128 and IEIDKBMP_04129 | -
D-mannose transport via PEP:Pyr PTS | D-Mannose [extracellular space] + Phosphoenolpyruvate [cytosol] -> D-Mannose 6-phosphate [cytosol] + Pyruvate [cytosol] | several | - | IEIDKBMP_05686 or (IEIDKBMP_03221 and IEIDKBMP_03222) or (IEIDKBMP_03221 and IEIDKBMP_03222 and IEIDKBMP_03849) | -
Melibiose transport via ABC system (import) | ATP [cytosol] + H2O [cytosol] + Melibiose [extracellular space] -> ADP [cytosol] + H+ [cytosol] + Melibiose [cytosol] + Phosphate [cytosol] | several | - | IEIDKBMP_01851 and IEIDKBMP_05219 | -
D-methionine transport via ABC system | ATP [cytosol] + H2O [cytosol] + D-Methionine [extracellular space] -> ADP [cytosol] + H+ [cytosol] + D-Methionine [cytosol] + Phosphate [cytosol] | several | - | IEIDKBMP_03966 or IEIDKBMP_04774 or (IEIDKBMP_03966 and IEIDKBMP_03967) or (IEIDKBMP_04879 and IEIDKBMP_04880 and IEIDKBMP_04881 and IEIDKBMP_04882) | -
L methionine R oxide transport via ABC system | ATP [cytosol] + H2O [cytosol] + L methionine R oxide [extracellular space] -> ADP [cytosol] + H+ [cytosol] + L methionine R oxide [cytosol] + Phosphate [cytosol] | several | - | IEIDKBMP_04774 or (IEIDKBMP_04879 and IEIDKBMP_04880 and IEIDKBMP_04881 and IEIDKBMP_04882) | -
L methionine S oxide transport via ABC system | ATP [cytosol] + H2O [cytosol] + L Methionine S oxide [extracellular space] -> ADP [cytosol] + H+ [cytosol] + L Methionine S oxide [cytosol] + Phosphate [cytosol] | several | - | IEIDKBMP_04774 or (IEIDKBMP_04879 and IEIDKBMP_04880 and IEIDKBMP_04881 and IEIDKBMP_04882) | -
L-methionine transport via ABC system | ATP [cytosol] + H2O [cytosol] + L-Methionine [extracellular space] -> ADP [cytosol] + H+ [cytosol] + L-Methionine [cytosol] + Phosphate [cytosol] | several | - | IEIDKBMP_02564 or IEIDKBMP_03966 or IEIDKBMP_03967 or IEIDKBMP_04105 or IEIDKBMP_04774 or IEIDKBMP_04882 or (IEIDKBMP_03966 and IEIDKBMP_03967) or (IEIDKBMP_04879 and IEIDKBMP_04880 and IEIDKBMP_04881 and IEIDKBMP_04882) | -
Magnesium transport in/out via permease (no H+) | Magnesium [cytosol] <-> Magnesium [extracellular space] | several | - | IEIDKBMP_02082 or IEIDKBMP_02513 or IEIDKBMP_03165 or IEIDKBMP_04951 or IEIDKBMP_04977 or IEIDKBMP_05559 | -
D-Mannitol 1-phosphate transport (transport mechanism unknown - evidence from biolog data) | D-Mannitol 1-phosphate [extracellular space] <-> D-Mannitol 1-phosphate [cytosol] | several | - | - | -
Mannitol transport via PEP:Pyr PTS | D-Mannitol [extracellular space] + Phosphoenolpyruvate [cytosol] -> D-Mannitol 1-phosphate [cytosol] + Pyruvate [cytosol] | several | - | IEIDKBMP_05686 or (IEIDKBMP_03209 and IEIDKBMP_03211) or (IEIDKBMP_03211 and IEIDKBMP_03221 and IEIDKBMP_03222) or (IEIDKBMP_03209 and IEIDKBMP_03210 and IEIDKBMP_03221 and IEIDKBMP_03222) | -
Manganese transport via ABC system | ATP [cytosol] + H2O [cytosol] + Manganese [extracellular space] -> ADP [cytosol] + H+ [cytosol] + Manganese [cytosol] + Phosphate [cytosol] | several | 3.6.3.35 | IEIDKBMP_03715 or IEIDKBMP_05946 or (IEIDKBMP_04761 and IEIDKBMP_04762 and IEIDKBMP_04763 and IEIDKBMP_04764) | -
Manganese transport in via proton symport | H+ [extracellular space] + Manganese [extracellular space] -> H+ [cytosol] + Manganese [cytosol] | several | - | IEIDKBMP_01677 | -
Methanesulfonate transport via ABC system | ATP [cytosol] + H2O [cytosol] + Methanesulfonate [extracellular space] -> ADP [cytosol] + H+ [cytosol] + Methanesulfonate [cytosol] + Phosphate [cytosol] | several | - | IEIDKBMP_00977 and IEIDKBMP_00978 and IEIDKBMP_00979 | -
Sodium proton antiporter (H:NA is 2) | 2 H+ [extracellular space] + Sodium [cytosol] -> 2 H+ [cytosol] + Sodium [extracellular space] | several | - | IEIDKBMP_00616 or IEIDKBMP_05060 | -
Ammonia ireversible transport (periplasm) | H+ [periplasm] + Ammonium [periplasm] -> H+ [cytosol] + Ammonium [cytosol] | several | - | IEIDKBMP_00087 or IEIDKBMP_01754 | -
L phenylalanine reversible transport via proton symport | H+ [extracellular space] + L-Phenylalanine [extracellular space] -> H+ [cytosol] + L-Phenylalanine [cytosol] | several | - | IEIDKBMP_01117 | -
PIMEtr | Pimelate [extracellular space] -> Pimelate [cytosol] | several | - | - | -
Phosphate transport via ABC system | ATP [cytosol] + H2O [cytosol] + Phosphate [extracellular space] -> ADP [cytosol] + H+ [cytosol] + 2 Phosphate [cytosol] | several | 3.6.3.27 | IEIDKBMP_02302 or IEIDKBMP_03106 or IEIDKBMP_04332 or (IEIDKBMP_03108 and IEIDKBMP_03109 and IEIDKBMP_04332) or (IEIDKBMP_02302 and IEIDKBMP_04332 and IEIDKBMP_04333 and IEIDKBMP_04334 and IEIDKBMP_04335) | -
Phosphate transport in/out via three Na+ symporter | 3 Sodium [extracellular space] + Phosphate [extracellular space] -> 3 Sodium [cytosol] + Phosphate [cytosol] | several | - | IEIDKBMP_05402 | -
Propanoyl phosphate transport (transport mechanism unknown - evidence from biolog data) | Propanoyl phosphate [extracellular space] <-> Propanoyl phosphate [cytosol] | several | - | - | -
Diphosphate transport in via ABC system | ATP [cytosol] + H2O [cytosol] + Diphosphate [extracellular space] -> ADP [cytosol] + H+ [cytosol] + Phosphate [cytosol] + Diphosphate [cytosol] | several | - | IEIDKBMP_03108 and IEIDKBMP_03109 and IEIDKBMP_04332 | -
Tripeptide Opp3 transport | ATP [cytosol] + H2O [cytosol] + Proline-histidine-glutamine tripeptide [extracellular space] -> ADP [cytosol] + H+ [cytosol] + Phosphate [cytosol] + Proline-histidine-glutamine tripeptide [cytosol] | several | - | IEIDKBMP_01712 and IEIDKBMP_01713 and IEIDKBMP_05345 | -
L-proline transport via ABC system | ATP [cytosol] + H2O [cytosol] + L-Proline [extracellular space] -> ADP [cytosol] + H+ [cytosol] + Phosphate [cytosol] + L-Proline [cytosol] | several | - | IEIDKBMP_00847 or IEIDKBMP_01626 or IEIDKBMP_01627 or IEIDKBMP_02564 or IEIDKBMP_04105 or IEIDKBMP_04882 or (IEIDKBMP_00689 and IEIDKBMP_00690) | -
Putrescine transport via ABC system | ATP [cytosol] + H2O [cytosol] + Putrescine [extracellular space] -> ADP [cytosol] + H+ [cytosol] + Phosphate [cytosol] + Putrescine [cytosol] | several | 3.6.3.31 | IEIDKBMP_01193 or IEIDKBMP_02359 or IEIDKBMP_04155 or IEIDKBMP_06094 or (IEIDKBMP_01193 and IEIDKBMP_01194) or (IEIDKBMP_04535 and IEIDKBMP_04538) or (IEIDKBMP_02359 and IEIDKBMP_04524 and IEIDKBMP_04526) or (IEIDKBMP_04535 and IEIDKBMP_04536 and IEIDKBMP_04537) | -
Agmatine/putrescine antiporter (periplasm) | Agmatine [periplasm] + Putrescine [cytosol] <-> Agmatine [cytosol] + Putrescine [periplasm] | several | - | IEIDKBMP_01117 | -
Riboflavin transport in via proton symport | H+ [extracellular space] + Riboflavin C17H20N4O6 [extracellular space] -> H+ [cytosol] + Riboflavin C17H20N4O6 [cytosol] | several | - | IEIDKBMP_00735 and IEIDKBMP_00736 | -
L-rhamnose transport (ATP-dependent) | ATP [cytosol] + H2O [cytosol] + L-Rhamnose [extracellular space] -> ADP [cytosol] + H+ [cytosol] + Phosphate [cytosol] + L-Rhamnose [cytosol] | several | - | IEIDKBMP_04251 and IEIDKBMP_05497 and IEIDKBMP_05499 and IEIDKBMP_05500 and IEIDKBMP_05501 | -
Salicin transport via PEP:Pyr PTS | Phosphoenolpyruvate [cytosol] + Salicin [extracellular space] -> Pyruvate [cytosol] + Salicin 6-phosphate [cytosol] | several | - | IEIDKBMP_03848 or (IEIDKBMP_03221 and IEIDKBMP_03222) or (IEIDKBMP_03012 and IEIDKBMP_03221 and IEIDKBMP_03222) | -
Tripeptide transport | ATP [cytosol] + H2O [cytosol] + Serine-glutamine-glycine tripeptide [extracellular space] -> ADP [cytosol] + H+ [cytosol] + Phosphate [cytosol] + Serine-glutamine-glycine tripeptide [cytosol] | several | - | IEIDKBMP_01712 and IEIDKBMP_01713 and IEIDKBMP_05345 | -
L-serine transport via ABC system (periplasm) | ATP [cytosol] + H2O [cytosol] + L-Serine [periplasm] -> ADP [cytosol] + H+ [cytosol] + Phosphate [cytosol] + L-Serine [cytosol] | several | - | - | -
L serine reversible transport via proton symport | H+ [extracellular space] + L-Serine [extracellular space] -> H+ [cytosol] + L-Serine [cytosol] | several | - | IEIDKBMP_02923 or IEIDKBMP_05519 | -
SKMt2 | H+ [extracellular space] + Shikimate [extracellular space] -> H+ [cytosol] + Shikimate [cytosol] | several | - | - | -
Siderophore Mediated Iron Acquisition: Staphyloferrin A transport via ABC | ATP [cytosol] + H2O [cytosol] + Iron bound extracellular staphyloferrin B [extracellular space] -> ADP [cytosol] + Fe2+ [cytosol] + H+ [cytosol] + Phosphate [cytosol] + Staphyloferrin B [cytosol] | several | - | IEIDKBMP_01734 and IEIDKBMP_02446 | -
STFRNBt | Staphyloferrin B [cytosol] -> Staphyloferrin B [extracellular space] | several | - | IEIDKBMP_00047 | -
Siderophore Mediated Iron Acquisition: Staphyloferrin B transport via ABC | ATP [cytosol] + H2O [cytosol] + Iron bound extracellular staphyloferrin A [extracellular space] -> ADP [cytosol] + Fe2+ [cytosol] + H+ [cytosol] + Phosphate [cytosol] + Staphyloferrin A [cytosol] | several | - | IEIDKBMP_01734 and IEIDKBMP_02964 | -
Siderophore Mediated Iron Acquisition: Staphyloferrin A export | ATP [cytosol] + H2O [cytosol] + Staphyloferrin A [cytosol] -> ADP [cytosol] + H+ [cytosol] + Phosphate [cytosol] + Staphyloferrin A [extracellular space] | several | - | IEIDKBMP_01734 and IEIDKBMP_02446 | -
STFRNAt | Staphyloferrin A [cytosol] -> Staphyloferrin A [extracellular space] | several | - | IEIDKBMP_06096 | -
Sulfate transport in via proton symport | H+ [extracellular space] + Sulfate [extracellular space] -> H+ [cytosol] + Sulfate [cytosol] | several | - | IEIDKBMP_04582 | -
Spermidine transport via ABC system | ATP [cytosol] + H2O [cytosol] + Spermidine [extracellular space] -> ADP [cytosol] + H+ [cytosol] + Phosphate [cytosol] + Spermidine [cytosol] | several | 3.6.3.31 | IEIDKBMP_01193 or IEIDKBMP_02359 or (IEIDKBMP_01193 and IEIDKBMP_01194) or (IEIDKBMP_04535 and IEIDKBMP_04538) or (IEIDKBMP_04535 and IEIDKBMP_04536 and IEIDKBMP_04537) | -
Sucrose ABC transporter (periplasm) | ATP [cytosol] + H2O [cytosol] + Sucrose [periplasm] -> ADP [cytosol] + H+ [cytosol] + Phosphate [cytosol] + Sucrose [cytosol] | several | - | IEIDKBMP_03616 and IEIDKBMP_05713 | -
Sucrose transport via PEP:Pyr PTS | Phosphoenolpyruvate [cytosol] + Sucrose [extracellular space] -> Pyruvate [cytosol] + Sucrose 6-phosphate [cytosol] | several | - | IEIDKBMP_00724 or IEIDKBMP_05686 or (IEIDKBMP_03221 and IEIDKBMP_03222) | -
Sulfoacetate transport via ABC system | ATP [cytosol] + H2O [cytosol] + Sulfoacetate [extracellular space] -> ADP [cytosol] + H+ [cytosol] + Phosphate [cytosol] + Sulfoacetate [cytosol] | several | - | IEIDKBMP_00977 and IEIDKBMP_00978 and IEIDKBMP_00979 | -
Sulfate transport via ABC system | ATP [cytosol] + H2O [cytosol] + Sulfate [extracellular space] -> ADP [cytosol] + H+ [cytosol] + Phosphate [cytosol] + Sulfate [cytosol] | several | 3.6.3.25 | IEIDKBMP_04470 or IEIDKBMP_06094 or (IEIDKBMP_01705 and IEIDKBMP_01706 and IEIDKBMP_01707) or (IEIDKBMP_01707 and IEIDKBMP_04300 and IEIDKBMP_04301) | -
Sulfur diffusion | Sulfur [extracellular space] <-> Sulfur [cytosol] | several | - | none (spontaneous) | -
Taurine transport via ABC system | ATP [cytosol] + H2O [cytosol] + Taurine [extracellular space] -> ADP [cytosol] + H+ [cytosol] + Phosphate [cytosol] + Taurine [cytosol] | several | 3.6.3.36 | IEIDKBMP_00058 or IEIDKBMP_02651 or (IEIDKBMP_00057 and IEIDKBMP_03955 and IEIDKBMP_06094) or (IEIDKBMP_00977 and IEIDKBMP_00978 and IEIDKBMP_00979) or (IEIDKBMP_03955 and IEIDKBMP_03956 and IEIDKBMP_06094) | -
Thymidine transport in via proton symport | H+ [extracellular space] + Thymidine [extracellular space] -> H+ [cytosol] + Thymidine [cytosol] | several | - | IEIDKBMP_01202 | -
Thiamine transport via ABC system | ATP [cytosol] + H2O [cytosol] + Thiamin [extracellular space] -> ADP [cytosol] + H+ [cytosol] + Phosphate [cytosol] + Thiamin [cytosol] | several | - | (IEIDKBMP_03962 and IEIDKBMP_03963) or (IEIDKBMP_03962 and IEIDKBMP_05115) or (IEIDKBMP_03962 and IEIDKBMP_03963 and IEIDKBMP_03964) or (IEIDKBMP_03962 and IEIDKBMP_03964 and IEIDKBMP_05115) | -
Thymine transport inout via proton symport | H+ [extracellular space] + Thymine [extracellular space] -> H+ [cytosol] + Thymine [cytosol] | several | - | - | -
L threonine reversible transport via proton symport | H+ [extracellular space] + L-Threonine [extracellular space] -> H+ [cytosol] + L-Threonine [cytosol] | several | - | IEIDKBMP_01761 | -
Trehalose  transport via ABC system | ATP [cytosol] + H2O [cytosol] + Trehalose [extracellular space] -> ADP [cytosol] + H+ [cytosol] + Phosphate [cytosol] + Trehalose [cytosol] | several | - | IEIDKBMP_05219 or (IEIDKBMP_03724 and IEIDKBMP_05307) | -
Trehalose transport via PEP:Pyr PTS | Phosphoenolpyruvate [cytosol] + Trehalose [extracellular space] -> Pyruvate [cytosol] + Alpha,alpha'-Trehalose 6-phosphate [cytosol] | several | 2.7.1.69 | IEIDKBMP_05686 or (IEIDKBMP_03221 and IEIDKBMP_03222) or (IEIDKBMP_00592 and IEIDKBMP_03221 and IEIDKBMP_03222) | -
L tryptophan reversible transport via proton symport | H+ [extracellular space] + L-Tryptophan [extracellular space] -> H+ [cytosol] + L-Tryptophan [cytosol] | several | - | IEIDKBMP_01117 | -
Thiosulfate transport via ABC system | ATP [cytosol] + H2O [cytosol] + Thiosulfate [extracellular space] -> ADP [cytosol] + H+ [cytosol] + Phosphate [cytosol] + Thiosulfate [cytosol] | several | 3.6.3.25 | IEIDKBMP_06094 or (IEIDKBMP_01705 and IEIDKBMP_01706 and IEIDKBMP_01707) | -
Trithionate transport | Trithionate [extracellular space] -> Trithionate [periplasm] | several | - | - | -
Tetracyline/H+ Antiport | H+ [extracellular space] + Tetracycline [cytosol] -> H+ [cytosol] + Tetracycline [extracellular space] | several | - | IEIDKBMP_02990 | -
L tyrosine reversible transport via proton symport | H+ [extracellular space] + L-Tyrosine [extracellular space] -> H+ [cytosol] + L-Tyrosine [cytosol] | several | - | IEIDKBMP_01117 | -
Urate permease | H+ [extracellular space] + Urate [extracellular space] -> H+ [cytosol] + Urate [cytosol] | several | - | IEIDKBMP_02663 or IEIDKBMP_04231 | -
Uracil transport in via proton symport | H+ [extracellular space] + Uracil [extracellular space] -> H+ [cytosol] + Uracil [cytosol] | several | - | IEIDKBMP_05285 | -
L-valine transport via ABC system | ATP [cytosol] + H2O [cytosol] + L-Valine [extracellular space] -> ADP [cytosol] + H+ [cytosol] + Phosphate [cytosol] + L-Valine [cytosol] | several | - | IEIDKBMP_02564 or IEIDKBMP_04105 or IEIDKBMP_04882 | -
Xanthine transport in via proton symport | H+ [extracellular space] + Xanthine [extracellular space] -> H+ [cytosol] + Xanthine [cytosol] | several | - | IEIDKBMP_04231 | -
Xylotriose ABC transport | ATP [cytosol] + H2O [cytosol] + Xylotriose [extracellular space] -> ADP [cytosol] + H+ [cytosol] + Phosphate [cytosol] + Xylotriose [cytosol] | several | - | IEIDKBMP_04129 | -
Oligo-xylan ABC transport | ATP [cytosol] + H2O [cytosol] + Xylan (4 backbone units, 1 glcur side chain) [extracellular space] -> ADP [cytosol] + H+ [cytosol] + Phosphate [cytosol] + Xylan (4 backbone units, 1 glcur side chain) [cytosol] | several | - | IEIDKBMP_04129 or (IEIDKBMP_05497 and IEIDKBMP_05498 and IEIDKBMP_05499 and IEIDKBMP_05500 and IEIDKBMP_05501) | -
Xylobiose ABC transport | ATP [cytosol] + H2O [cytosol] + Xylobiose [extracellular space] -> ADP [cytosol] + H+ [cytosol] + Phosphate [cytosol] + Xylobiose [cytosol] | several | - | IEIDKBMP_04129 | -
D-xylose transport via ABC system | ATP [cytosol] + H2O [cytosol] + D-Xylose [extracellular space] -> ADP [cytosol] + H+ [cytosol] + Phosphate [cytosol] + D-Xylose [cytosol] | several | - | IEIDKBMP_02853 or IEIDKBMP_04129 or (IEIDKBMP_05497 and IEIDKBMP_05498 and IEIDKBMP_05499 and IEIDKBMP_05500 and IEIDKBMP_05501) | -
D-xylose transport in via proton symport | H+ [extracellular space] + D-Xylose [extracellular space] -> H+ [cytosol] + D-Xylose [cytosol] | several | - | IEIDKBMP_00228 | -
Facilitated diffusion | Folate [extracellular space] -> Folate [cytosol] | several | - | IEIDKBMP_00735 and IEIDKBMP_00736 | -
L-lactate transport out via proton symport | H+ [extracellular space] + L-Lactate [cytosol] -> H+ [cytosol] + (S)-Lactate [extracellular space] | several | - | - | -
Acetoin transport via ABC system | R Acetoin [extracellular space] + ATP [cytosol] + H2O [cytosol] -> R Acetoin [cytosol] + ADP [cytosol] + H+ [cytosol] + Phosphate [cytosol] | several | - | IEIDKBMP_05107 or (IEIDKBMP_04094 and IEIDKBMP_04095 and IEIDKBMP_04161) | -
Acetoin efflux  via ABC system | R Acetoin [cytosol] + ATP [cytosol] + H2O [cytosol] -> R Acetoin [extracellular space] + ADP [cytosol] + H+ [cytosol] + Phosphate [cytosol] | several | - | IEIDKBMP_04094 and IEIDKBMP_04095 and IEIDKBMP_04161 | -
Cobalt (Co+2) transport via diffusion (extracellular to cytoplasm) | Co2+ [cytosol] <-> Co2+ [extracellular space] | several | - | IEIDKBMP_02082 or IEIDKBMP_02513 | -
Cobalt transport via ABC system | ATP [cytosol] + Co2+ [extracellular space] + H2O [cytosol] -> ADP [cytosol] + Co2+ [cytosol] + H+ [cytosol] + Phosphate [cytosol] | several | - | IEIDKBMP_00736 or IEIDKBMP_01584 or (IEIDKBMP_00735 and IEIDKBMP_00736) or (IEIDKBMP_04862 and IEIDKBMP_04863 and IEIDKBMP_04864 and IEIDKBMP_04865 and IEIDKBMP_04866) | -
Molybdate transport via ABC system | ATP [cytosol] + H2O [cytosol] + Molybdate [extracellular space] -> ADP [cytosol] + H+ [cytosol] + Molybdate [cytosol] + Phosphate [cytosol] | several | 3.6.3.29 | IEIDKBMP_04874 or IEIDKBMP_04875 or IEIDKBMP_06094 or (IEIDKBMP_04874 and IEIDKBMP_04875) or (IEIDKBMP_04874 and IEIDKBMP_04875 and IEIDKBMP_04876) | -
T06232b | ATP [cytosol] + H2O [cytosol] + Molybdate [cytosol] -> ADP [cytosol] + H+ [cytosol] + Molybdate [extracellular space] + Phosphate [cytosol] | several | 3.6.3.29 | - | -
Nickel transport via ABC system | ATP [cytosol] + H2O [cytosol] + Nickel [extracellular space] -> ADP [cytosol] + H+ [cytosol] + Nickel [cytosol] + Phosphate [cytosol] | several | 3.6.3.24 | IEIDKBMP_04774 or (IEIDKBMP_00578 and IEIDKBMP_01143 and IEIDKBMP_04853) or (IEIDKBMP_04862 and IEIDKBMP_04863 and IEIDKBMP_04864 and IEIDKBMP_04865 and IEIDKBMP_04866) | -
Nickel transport in/out via permease(noH+) | Nickel [cytosol] <-> Nickel [extracellular space] | several | - | IEIDKBMP_02082 | -
Nitrite transport in via proton symport, reversible | H+ [extracellular space] + Nitrite [extracellular space] -> H+ [cytosol] + Nitrite [cytosol] | several | - | IEIDKBMP_03975 | -
Nitrite transport out via proton antiport | H+ [extracellular space] + Nitrite [cytosol] -> H+ [cytosol] + Nitrite [extracellular space] | several | - | IEIDKBMP_03975 | -
D-ribose transport via ABC system | ATP [cytosol] + H2O [cytosol] + D-Ribose [extracellular space] -> ADP [cytosol] + H+ [cytosol] + Phosphate [cytosol] + D-Ribose [cytosol] | several | 3.6.3.17 | IEIDKBMP_02036 or IEIDKBMP_02853 or (IEIDKBMP_02034 and IEIDKBMP_02854) or (IEIDKBMP_03724 and IEIDKBMP_05307) or (IEIDKBMP_00722 and IEIDKBMP_02034 and IEIDKBMP_02852) or (IEIDKBMP_02034 and IEIDKBMP_02852 and IEIDKBMP_04137) or (IEIDKBMP_03051 and IEIDKBMP_03203 and IEIDKBMP_04075) or (IEIDKBMP_01621 and IEIDKBMP_03060 and IEIDKBMP_04408 and IEIDKBMP_05307) or (IEIDKBMP_02479 and IEIDKBMP_02480 and IEIDKBMP_02481 and IEIDKBMP_02482) | -
D ribose transport out via ABC system | ATP [cytosol] + H2O [cytosol] + D-Ribose [cytosol] -> ADP [cytosol] + H+ [cytosol] + Phosphate [cytosol] + D-Ribose [extracellular space] | several | - | IEIDKBMP_02479 and IEIDKBMP_02480 and IEIDKBMP_02481 and IEIDKBMP_02482 | -
Zinc transport out via antiport | H+ [extracellular space] + Potassium [extracellular space] + Zinc [cytosol] -> H+ [cytosol] + Potassium [cytosol] + Zinc [extracellular space] | several | - | IEIDKBMP_01867 | -
Zinc transport via ABC system | ATP [cytosol] + H2O [cytosol] + Zinc [extracellular space] -> ADP [cytosol] + H+ [cytosol] + Phosphate [cytosol] + Zinc [cytosol] | several | 3.6.3.5 | IEIDKBMP_00694 or IEIDKBMP_02055 or IEIDKBMP_03715 or (IEIDKBMP_03714 and IEIDKBMP_03715) or (IEIDKBMP_01210 and IEIDKBMP_01211 and IEIDKBMP_01212) or (IEIDKBMP_04862 and IEIDKBMP_04863 and IEIDKBMP_04864 and IEIDKBMP_04865 and IEIDKBMP_04866) | -

Subsystem: Transport